One subsystem of Lactobacillus plantarum strain DSM 13273 (Tjmoutinho/Lactobacillus), a genome-scale metabolic model of Lactiplantibacillus plantarum: 3 reactions and 5 genes.
The model file names no subsystems; reactions are grouped by the subsystem or pathway that their identifiers have in BiGG, VMH, KEGG or MetaCyc, so a group may be only a fragment of its pathway.

- NAD + 4-Hydroxy-5-phenyltetrahydro-1,3-oxazin-2-one ⇌ NADH + H+ + 5-Phenyl-1,3-oxazinane-2,4-dione in the cytosol. 4-hydroxy-5-phenyltetrahydro-1,3-oxazin-2-one:NAD+ oxidoreductase (EC 1.1.1.1), encoded by 1590_._166_._peg_._1175 or 1590_._166_._peg_._1335 or 1590_._166_._peg_._2222 or 1590_._166_._peg_._239 or 1590_._166_._peg_._3081.
- NADH + H+ + Aldophosphamide ⇌ NAD + Alcophosphamide in the cytosol. alcophosphamide:NAD+ oxidoreductase (EC 1.1.1.1), encoded by 1590_._166_._peg_._1175 or 1590_._166_._peg_._1335 or 1590_._166_._peg_._2222 or 1590_._166_._peg_._239 or 1590_._166_._peg_._3081.
- NAD + 2-Phenyl-1,3-propanediol monocarbamate ⇌ NADH + H+ + 3-Carbamoyl-2-phenylpropionaldehyde in the cytosol. 2-phenyl-1,3-propanediol monocarbamate:NAD+ oxidoreductase (EC 1.1.1.1), encoded by 1590_._166_._peg_._1175 or 1590_._166_._peg_._1335 or 1590_._166_._peg_._2222 or 1590_._166_._peg_._239 or 1590_._166_._peg_._3081.

Subsystem: Drug metabolism - cytochrome P450